Pathway: Fatty acid biosynthesis - Rhizorhabdus wittichii DC-6
KEGG pathway sphd00061
Organism: Rhizorhabdus wittichii DC-6 (Prokaryotes > Bacteria > Alphaproteobacteria > Rhizorhabdus)
Projected from a reference pathway through KEGG orthologs, so not all of it need apply to this organism.
Class: Metabolism > Lipid metabolism

## Fatty acid biosynthesis, elongation (module M00083, complete in this genome)
Step 1: Acetyl-[acyl-carrier protein] + Malonyl-[acyl-carrier protein] => Acetoacetyl-[acp]. Acetyl-[acyl-carrier protein] + Malonyl-[acyl-carrier protein] <=> Acetoacetyl-[acp] + CO2 + Acyl-carrier protein (R04355, EC 2.3.1.179). Catalysed by 3-oxoacyl-[acyl-carrier-protein] synthase II: HY78_27480.
Step 2: Acetoacetyl-[acp] <=> (3R)-3-Hydroxybutanoyl-[acyl-carrier protein]. (3R)-3-Hydroxybutanoyl-[acyl-carrier protein] + NADP+ <=> Acetoacetyl-[acp] + NADPH + H+ (R04533, EC 1.1.1.100). Catalysed by 3-oxoacyl-[acyl-carrier protein] reductase: HY78_06100, HY78_17550, HY78_17240, HY78_17255, HY78_17295, HY78_27490, HY78_19435, HY78_16310, HY78_30130, HY78_17720, HY78_22995, HY78_10185, HY78_09120, HY78_09135, HY78_15375, HY78_20000, HY78_26350, HY78_26460, HY78_26645.
Step 3: (3R)-3-Hydroxybutanoyl-[acyl-carrier protein] <=> But-2-enoyl-[acyl-carrier protein]. (3R)-3-Hydroxybutanoyl-[acyl-carrier protein] <=> But-2-enoyl-[acyl-carrier protein] + H2O (R04428, EC 4.2.1.59). Catalysed by 3-hydroxyacyl-[acyl-carrier-protein] dehydratase: HY78_25730.
Step 4: But-2-enoyl-[acyl-carrier protein] <=> Butyryl-[acp]. Butyryl-[acp] + NAD+ <=> But-2-enoyl-[acyl-carrier protein] + NADH + H+ (R04429, EC 1.3.1.9). Catalysed by enoyl-[acyl-carrier protein] reductase I: HY78_01195; enoyl-[acyl-carrier protein] reductase II: HY78_02790. Alternatively: Butyryl-[acp] + NADP+ <=> But-2-enoyl-[acyl-carrier protein] + NADPH + H+ (R04430, EC 1.3.1.10). Catalysed by enoyl-[acyl-carrier protein] reductase I: HY78_01195.
Step 5: Butyryl-[acp] + Malonyl-[acyl-carrier protein] => 3-Oxohexanoyl-[acp]. Butyryl-[acp] + Malonyl-[acyl-carrier protein] <=> 3-Oxohexanoyl-[acp] + CO2 + Acyl-carrier protein (R04952, EC 2.3.1.179). Catalysed by 3-oxoacyl-[acyl-carrier-protein] synthase II: HY78_27480.
Step 6: 3-Oxohexanoyl-[acp] <=> (3R)-3-Hydroxyhexanoyl-[acyl-carrier protein]. (3R)-3-Hydroxyhexanoyl-[acyl-carrier protein] + NADP+ <=> 3-Oxohexanoyl-[acp] + NADPH + H+ (R04953, EC 1.1.1.100). Catalysed by 3-oxoacyl-[acyl-carrier protein] reductase: HY78_06100, HY78_17550, HY78_17240, HY78_17255, HY78_17295, HY78_27490, HY78_19435, HY78_16310, HY78_30130, HY78_17720, HY78_22995, HY78_10185, HY78_09120, HY78_09135, HY78_15375, HY78_20000, HY78_26350, HY78_26460, HY78_26645.
Step 7: (3R)-3-Hydroxyhexanoyl-[acyl-carrier protein] <=> trans-Hex-2-enoyl-[acp]. (3R)-3-Hydroxyhexanoyl-[acyl-carrier protein] <=> trans-Hex-2-enoyl-[acp] + H2O (R04954, EC 4.2.1.59). Catalysed by 3-hydroxyacyl-[acyl-carrier-protein] dehydratase: HY78_25730.
Step 8: trans-Hex-2-enoyl-[acp] <=> Hexanoyl-[acp]. Hexanoyl-[acp] + NAD+ <=> trans-Hex-2-enoyl-[acp] + NADH + H+ (R04955, EC 1.3.1.9). Catalysed by enoyl-[acyl-carrier protein] reductase I: HY78_01195; enoyl-[acyl-carrier protein] reductase II: HY78_02790. Alternatively: Hexanoyl-[acp] + NADP+ <=> trans-Hex-2-enoyl-[acp] + NADPH + H+ (R04956, EC 1.3.1.10). Catalysed by enoyl-[acyl-carrier protein] reductase I: HY78_01195.
Step 9: Hexanoyl-[acp] + Malonyl-[acyl-carrier protein] => 3-Oxooctanoyl-[acp]. Hexanoyl-[acp] + Malonyl-[acyl-carrier protein] <=> 3-Oxooctanoyl-[acp] + CO2 + Acyl-carrier protein (R04957, EC 2.3.1.179). Catalysed by 3-oxoacyl-[acyl-carrier-protein] synthase II: HY78_27480.
Step 10: 3-Oxooctanoyl-[acp] <=> (3R)-3-Hydroxyoctanoyl-[acyl-carrier protein]. (3R)-3-Hydroxyoctanoyl-[acyl-carrier protein] + NADP+ <=> 3-Oxooctanoyl-[acp] + NADPH + H+ (R04536, EC 1.1.1.100). Catalysed by 3-oxoacyl-[acyl-carrier protein] reductase: HY78_06100, HY78_17550, HY78_17240, HY78_17255, HY78_17295, HY78_27490, HY78_19435, HY78_16310, HY78_30130, HY78_17720, HY78_22995, HY78_10185, HY78_09120, HY78_09135, HY78_15375, HY78_20000, HY78_26350, HY78_26460, HY78_26645.
Step 11: (3R)-3-Hydroxyoctanoyl-[acyl-carrier protein] <=> trans-Oct-2-enoyl-[acp]. (3R)-3-Hydroxyoctanoyl-[acyl-carrier protein] <=> trans-Oct-2-enoyl-[acp] + H2O (R04537, EC 4.2.1.59). Catalysed by 3-hydroxyacyl-[acyl-carrier-protein] dehydratase: HY78_25730.
Step 12: trans-Oct-2-enoyl-[acp] <=> Octanoyl-[acp]. Octanoyl-[acp] + NAD+ <=> trans-Oct-2-enoyl-[acp] + NADH + H+ (R04958, EC 1.3.1.9). Catalysed by enoyl-[acyl-carrier protein] reductase I: HY78_01195; enoyl-[acyl-carrier protein] reductase II: HY78_02790. Alternatively: Octanoyl-[acp] + NADP+ <=> trans-Oct-2-enoyl-[acp] + NADPH + H+ (R04959, EC 1.3.1.10). Catalysed by enoyl-[acyl-carrier protein] reductase I: HY78_01195.
Step 13: Octanoyl-[acp] + Malonyl-[acyl-carrier protein] => 3-Oxodecanoyl-[acp]. Octanoyl-[acp] + Malonyl-[acyl-carrier protein] <=> 3-Oxodecanoyl-[acp] + CO2 + Acyl-carrier protein (R04960, EC 2.3.1.179). Catalysed by 3-oxoacyl-[acyl-carrier-protein] synthase II: HY78_27480.
Step 14: 3-Oxodecanoyl-[acp] <=> (3R)-3-Hydroxydecanoyl-[acyl-carrier protein]. (3R)-3-Hydroxydecanoyl-[acyl-carrier protein] + NADP+ <=> 3-Oxodecanoyl-[acp] + NADPH (R04534, EC 1.1.1.100). Catalysed by 3-oxoacyl-[acyl-carrier protein] reductase: HY78_06100, HY78_17550, HY78_17240, HY78_17255, HY78_17295, HY78_27490, HY78_19435, HY78_16310, HY78_30130, HY78_17720, HY78_22995, HY78_10185, HY78_09120, HY78_09135, HY78_15375, HY78_20000, HY78_26350, HY78_26460, HY78_26645.
Step 15: (3R)-3-Hydroxydecanoyl-[acyl-carrier protein] <=> trans-Dec-2-enoyl-[acp]. (3R)-3-Hydroxydecanoyl-[acyl-carrier protein] <=> trans-Dec-2-enoyl-[acp] + H2O (R04535, EC 4.2.1.59). Catalysed by 3-hydroxyacyl-[acyl-carrier-protein] dehydratase: HY78_25730.
Step 16: trans-Dec-2-enoyl-[acp] <=> Decanoyl-[acp]. Decanoyl-[acp] + NAD+ <=> trans-Dec-2-enoyl-[acp] + NADH + H+ (R04961, EC 1.3.1.9). Catalysed by enoyl-[acyl-carrier protein] reductase I: HY78_01195; enoyl-[acyl-carrier protein] reductase II: HY78_02790. Alternatively: Decanoyl-[acp] + NADP+ <=> trans-Dec-2-enoyl-[acp] + NADPH + H+ (R04962, EC 1.3.1.10). Catalysed by enoyl-[acyl-carrier protein] reductase I: HY78_01195.
Step 17: Decanoyl-[acp] + Malonyl-[acyl-carrier protein] => 3-Oxododecanoyl-[acp]. Decanoyl-[acp] + Malonyl-[acyl-carrier protein] <=> 3-Oxododecanoyl-[acp] + CO2 + Acyl-carrier protein (R04963, EC 2.3.1.179). Catalysed by 3-oxoacyl-[acyl-carrier-protein] synthase II: HY78_27480.
Step 18: 3-Oxododecanoyl-[acp] <=> (3R)-3-Hydroxydodecanoyl-[acyl-carrier protein]. (3R)-3-Hydroxydodecanoyl-[acyl-carrier protein] + NADP+ <=> 3-Oxododecanoyl-[acp] + NADPH + H+ (R04964, EC 1.1.1.100). Catalysed by 3-oxoacyl-[acyl-carrier protein] reductase: HY78_06100, HY78_17550, HY78_17240, HY78_17255, HY78_17295, HY78_27490, HY78_19435, HY78_16310, HY78_30130, HY78_17720, HY78_22995, HY78_10185, HY78_09120, HY78_09135, HY78_15375, HY78_20000, HY78_26350, HY78_26460, HY78_26645.
Step 19: (3R)-3-Hydroxydodecanoyl-[acyl-carrier protein] <=> trans-Dodec-2-enoyl-[acp]. (3R)-3-Hydroxydodecanoyl-[acyl-carrier protein] <=> trans-Dodec-2-enoyl-[acp] + H2O (R04965, EC 4.2.1.59). Catalysed by 3-hydroxyacyl-[acyl-carrier-protein] dehydratase: HY78_25730.
Step 20: trans-Dodec-2-enoyl-[acp] <=> Dodecanoyl-[acyl-carrier protein]. Dodecanoyl-[acyl-carrier protein] + NAD+ <=> trans-Dodec-2-enoyl-[acp] + NADH + H+ (R04724, EC 1.3.1.9). Catalysed by enoyl-[acyl-carrier protein] reductase I: HY78_01195; enoyl-[acyl-carrier protein] reductase II: HY78_02790. Alternatively: Dodecanoyl-[acyl-carrier protein] + NADP+ <=> trans-Dodec-2-enoyl-[acp] + NADPH + H+ (R04725, EC 1.3.1.10). Catalysed by enoyl-[acyl-carrier protein] reductase I: HY78_01195.
Step 21: Dodecanoyl-[acyl-carrier protein] + Malonyl-[acyl-carrier protein] => 3-Oxotetradecanoyl-[acp]. Dodecanoyl-[acyl-carrier protein] + Malonyl-[acyl-carrier protein] <=> 3-Oxotetradecanoyl-[acp] + CO2 + Acyl-carrier protein (R04726, EC 2.3.1.179). Catalysed by 3-oxoacyl-[acyl-carrier-protein] synthase II: HY78_27480.
Step 22: 3-Oxotetradecanoyl-[acp] <=> (3R)-3-Hydroxytetradecanoyl-[acyl-carrier protein]. (3R)-3-Hydroxytetradecanoyl-[acyl-carrier protein] + NADP+ <=> 3-Oxotetradecanoyl-[acp] + NADPH + H+ (R04566, EC 1.1.1.100). Catalysed by 3-oxoacyl-[acyl-carrier protein] reductase: HY78_06100, HY78_17550, HY78_17240, HY78_17255, HY78_17295, HY78_27490, HY78_19435, HY78_16310, HY78_30130, HY78_17720, HY78_22995, HY78_10185, HY78_09120, HY78_09135, HY78_15375, HY78_20000, HY78_26350, HY78_26460, HY78_26645.
Step 23: (3R)-3-Hydroxytetradecanoyl-[acyl-carrier protein] <=> trans-Tetradec-2-enoyl-[acp]. (3R)-3-Hydroxytetradecanoyl-[acyl-carrier protein] <=> trans-Tetradec-2-enoyl-[acp] + H2O (R04568, EC 4.2.1.59). Catalysed by 3-hydroxyacyl-[acyl-carrier-protein] dehydratase: HY78_25730.
Step 24: trans-Tetradec-2-enoyl-[acp] <=> Tetradecanoyl-[acp]. Tetradecanoyl-[acp] + NAD+ <=> trans-Tetradec-2-enoyl-[acp] + NADH + H+ (R04966, EC 1.3.1.9). Catalysed by enoyl-[acyl-carrier protein] reductase I: HY78_01195; enoyl-[acyl-carrier protein] reductase II: HY78_02790. Alternatively: Tetradecanoyl-[acp] + NADP+ <=> trans-Tetradec-2-enoyl-[acp] + NADPH + H+ (R04967, EC 1.3.1.10). Catalysed by enoyl-[acyl-carrier protein] reductase I: HY78_01195.
Step 25: Tetradecanoyl-[acp] + Malonyl-[acyl-carrier protein] => 3-Oxohexadecanoyl-[acp]. Tetradecanoyl-[acp] + Malonyl-[acyl-carrier protein] <=> 3-Oxohexadecanoyl-[acp] + CO2 + Acyl-carrier protein (R04968, EC 2.3.1.179). Catalysed by 3-oxoacyl-[acyl-carrier-protein] synthase II: HY78_27480.
Step 26: 3-Oxohexadecanoyl-[acp] <=> (3R)-3-Hydroxypalmitoyl-[acyl-carrier protein]. (3R)-3-Hydroxypalmitoyl-[acyl-carrier protein] + NADP+ <=> 3-Oxohexadecanoyl-[acp] + NADPH + H+ (R04543, EC 1.1.1.100). Catalysed by 3-oxoacyl-[acyl-carrier protein] reductase: HY78_06100, HY78_17550, HY78_17240, HY78_17255, HY78_17295, HY78_27490, HY78_19435, HY78_16310, HY78_30130, HY78_17720, HY78_22995, HY78_10185, HY78_09120, HY78_09135, HY78_15375, HY78_20000, HY78_26350, HY78_26460, HY78_26645.
Step 27: (3R)-3-Hydroxypalmitoyl-[acyl-carrier protein] <=> trans-Hexadec-2-enoyl-[acp]. (3R)-3-Hydroxypalmitoyl-[acyl-carrier protein] <=> trans-Hexadec-2-enoyl-[acp] + H2O (R04544, EC 4.2.1.59). Catalysed by 3-hydroxyacyl-[acyl-carrier-protein] dehydratase: HY78_25730.
Step 28: trans-Hexadec-2-enoyl-[acp] <=> Hexadecanoyl-[acp]. Hexadecanoyl-[acp] + NAD+ <=> trans-Hexadec-2-enoyl-[acp] + NADH + H+ (R04969, EC 1.3.1.9). Catalysed by enoyl-[acyl-carrier protein] reductase I: HY78_01195; enoyl-[acyl-carrier protein] reductase II: HY78_02790. Alternatively: Hexadecanoyl-[acp] + NADP+ <=> trans-Hexadec-2-enoyl-[acp] + NADPH + H+ (R04970, EC 1.3.1.10). Catalysed by enoyl-[acyl-carrier protein] reductase I: HY78_01195.

## Fatty acid biosynthesis, initiation (module M00082, complete in this genome)
Step 1: Acetyl-CoA <=> Malonyl-CoA. ATP + Acetyl-CoA + HCO3- <=> ADP + Orthophosphate + Malonyl-CoA (R00742, EC 6.4.1.2). Catalysed by acetyl-CoA carboxylase, biotin carboxylase subunit: HY78_01645, HY78_18130; acetyl-CoA carboxylase carboxyl transferase subunit alpha: HY78_23575; acetyl-CoA carboxylase carboxyl transferase subunit beta: HY78_11870; acetyl-CoA carboxylase biotin carboxyl carrier protein: HY78_01640, HY78_18125.
Step 2: Malonyl-CoA => Malonyl-[acyl-carrier protein]. Malonyl-CoA + Acyl-carrier protein <=> CoA + Malonyl-[acyl-carrier protein] (R01626, EC 2.3.1.39). Catalysed by [acyl-carrier-protein] S-malonyltransferase: HY78_27495.
Step 3: From the substrate of step 1: Acetyl-CoA => Acetyl-[acyl-carrier protein]. Reaction R01624. No gene is listed for this step.
Step 4: Acetyl-[acyl-carrier protein] + Malonyl-[acyl-carrier protein] => Acetoacetyl-[acp]. Reaction R04355 (HY78_27480), as in step 1 of module M00083.
- Alternative to steps 3-4: Acetyl-CoA + Malonyl-[acyl-carrier protein] => Acetoacetyl-[acp]. Acetyl-CoA + Malonyl-[acyl-carrier protein] <=> Acetoacetyl-[acp] + CoA + CO2 (R10707, EC 2.3.1.180). Catalysed by 3-oxoacyl-[acyl-carrier-protein] synthase III: HY78_06485.

## Further reactions
- Hexadecanoic acid => Palmitoyl-CoA. ATP + Hexadecanoic acid + CoA <=> AMP + Palmitoyl-CoA + Diphosphate (R01280, EC 6.2.1.3). Catalysed by long-chain-fatty-acid---CoA ligase: HY78_05285, HY78_10740, HY78_26735, HY78_18325, HY78_15165.
- Acyl-[acyl-carrier protein] + Malonyl-[acyl-carrier protein] => 3-Oxoacyl-[acyl-carrier protein]. Acyl-[acyl-carrier protein] + Malonyl-[acyl-carrier protein] <=> 3-Oxoacyl-[acyl-carrier protein] + CO2 + Acyl-carrier protein (R02768, EC 2.3.1.179). Catalysed by 3-oxoacyl-[acyl-carrier-protein] synthase II: HY78_27480.
- 3-Oxoacyl-[acyl-carrier protein] <=> (3R)-3-Hydroxyacyl-[acyl-carrier protein]. (3R)-3-Hydroxyacyl-[acyl-carrier protein] + NADP+ <=> 3-Oxoacyl-[acyl-carrier protein] + NADPH + H+ (R02767, EC 1.1.1.100). Catalysed by 3-oxoacyl-[acyl-carrier protein] reductase: HY78_06100, HY78_17550, HY78_17240, HY78_17255, HY78_17295, HY78_27490, HY78_19435, HY78_16310, HY78_30130, HY78_17720, HY78_22995, HY78_10185, HY78_09120, HY78_09135, HY78_15375, HY78_20000, HY78_26350, HY78_26460, HY78_26645.
- (3R)-3-Hydroxyacyl-[acyl-carrier protein] <=> trans-2,3-Dehydroacyl-[acyl-carrier protein]. (3R)-3-Hydroxyacyl-[acyl-carrier protein] <=> trans-2,3-Dehydroacyl-[acyl-carrier protein] + H2O (R10208, EC 4.2.1.59). Catalysed by 3-hydroxyacyl-[acyl-carrier-protein] dehydratase: HY78_25730.
- trans-2,3-Dehydroacyl-[acyl-carrier protein] <=> Acyl-[acyl-carrier protein]. Acyl-[acyl-carrier protein] + NAD+ <=> trans-2,3-Dehydroacyl-[acyl-carrier protein] + NADH + H+ (R01403, EC 1.3.1.9). Catalysed by enoyl-[acyl-carrier protein] reductase I: HY78_01195; enoyl-[acyl-carrier protein] reductase II: HY78_02790.
- trans-2,3-Dehydroacyl-[acyl-carrier protein] <=> Acyl-[acyl-carrier protein]. Acyl-[acyl-carrier protein] + NADP+ <=> trans-2,3-Dehydroacyl-[acyl-carrier protein] + NADPH + H+ (R01404, EC 1.3.1.10). Catalysed by enoyl-[acyl-carrier protein] reductase I: HY78_01195.
- Hexadecanoyl-[acp] + Malonyl-[acyl-carrier protein] => 3-Oxostearoyl-[acp]. Hexadecanoyl-[acp] + Malonyl-[acyl-carrier protein] <=> 3-Oxostearoyl-[acp] + Acyl-carrier protein + CO2 (R07762, EC 2.3.1.179). Catalysed by 3-oxoacyl-[acyl-carrier-protein] synthase II: HY78_27480.
- 3-Oxostearoyl-[acp] <=> (3R)-3-Hydroxyoctadecanoyl-[acyl-carrier protein]. 3-Oxostearoyl-[acp] + NADPH + H+ <=> (3R)-3-Hydroxyoctadecanoyl-[acyl-carrier protein] + NADP+ (R07763, EC 1.1.1.100). Catalysed by 3-oxoacyl-[acyl-carrier protein] reductase: HY78_06100, HY78_17550, HY78_17240, HY78_17255, HY78_17295, HY78_27490, HY78_19435, HY78_16310, HY78_30130, HY78_17720, HY78_22995, HY78_10185, HY78_09120, HY78_09135, HY78_15375, HY78_20000, HY78_26350, HY78_26460, HY78_26645.
- (3R)-3-Hydroxyoctadecanoyl-[acyl-carrier protein] <=> (2E)-Octadecenoyl-[acp]. (3R)-3-Hydroxyoctadecanoyl-[acyl-carrier protein] <=> (2E)-Octadecenoyl-[acp] + H2O (R07764, EC 2.3.1.-, 4.2.1.-). Catalysed by 3-hydroxyacyl-[acyl-carrier-protein] dehydratase: HY78_25730.
- (2E)-Octadecenoyl-[acp] <=> Octadecanoyl-[acyl-carrier protein]. (2E)-Octadecenoyl-[acp] + NADH + H+ <=> Octadecanoyl-[acyl-carrier protein] + NAD+ (R07765, EC 1.3.1.9). Catalysed by enoyl-[acyl-carrier protein] reductase I: HY78_01195; enoyl-[acyl-carrier protein] reductase II: HY78_02790.
- Long-chain fatty acid => Long-chain acyl-CoA. ATP + Long-chain fatty acid + CoA <=> AMP + Diphosphate + Long-chain acyl-CoA (R00390, EC 6.2.1.3). Catalysed by long-chain-fatty-acid---CoA ligase: HY78_05285, HY78_10740, HY78_26735, HY78_18325, HY78_15165.

## Other genes on the map
- HY78_27485: acyl carrier protein [K02078]
- HY78_04730: phosphopantetheine-binding protein [K02078]
- HY78_04035: acyl carrier protein [K02078]

## Modules complete in this genome
- beta-Oxidation, acyl-CoA synthesis (M00086)
- Fatty acid biosynthesis, initiation (M00082)
- Fatty acid biosynthesis, elongation (M00083)
